bin.5.orig (franciscozorrilla/metaGEM): genome-scale metabolic model of an organism or community that the file does not name
File bin.5.orig.xml in the GitHub repository franciscozorrilla/metaGEM.
Description: This model was built with CarveMe version 1.2.2

The model has 1095 reactions, 835 metabolites and 239 genes. Metabolites by compartment: cytosol 584, extracellular space 136, periplasm 115.
The model file names no subsystems; reactions are grouped by the subsystem or pathway that their identifiers have in BiGG, VMH, KEGG or MetaCyc, so a group may be only a fragment of its pathway.

Subsystems (reactions, genes):
- Exchange and demand reactions: 139, 0
- Glycerophospholipid metabolism: 103, 4
- Transport, Inner Membrane: 88, 20
- Transport: 82, 26
- Cell Envelope Biosynthesis: 76, 21
- Cofactor and Prosthetic Group Biosynthesis: 68, 25
- Alternate Carbon Metabolism: 65, 36
- Nucleotide Salvage Pathway: 59, 19
- Transport, Outer Membrane Porin: 33, 1
- Transport, extracellular: 28, 7
- Arginine and proline metabolism: 21, 10
- Glycolysis / Gluconeogenesis: 17, 17
- Membrane Lipid Metabolism: 16, 3
- Purine and Pyrimidine Biosynthesis: 16, 11
- Inorganic Ion Transport and Metabolism: 16, 10
- Valine, leucine, and isoleucine metabolism: 15, 7
- Threonine and Lysine Metabolism: 13, 7
- Methionine Metabolism: 11, 7
- Reactions with no subsystem: 11, 6
- Oxidative Phosphorylation: 11, 7
- Fatty acid synthesis: 11, 1
- Cysteine Metabolism: 9, 7
- Histidine metabolism: 9, 2
- Tyrosine, Tryptophan, and Phenylalanine Metabolism: 9, 3
- Pentose phosphate pathway: 8, 5
- Pyruvate metabolism: 7, 6
- Citric Acid Cycle: 7, 5
- Folate Metabolism: 7, 4
- Energy Metabolism: 6, 2
- Central Metabolism: 6, 3
- Aromatic Compound degradation: 5, 1
- Fatty Acid Metabolism: 5, 1
- Glycine and Serine Metabolism: 5, 3
- Mannan Metabolism: 5, 1
- Glutamate metabolism: 5, 6
- Tyrosine metabolism: 4, 0
- Vitamins and Cofactor Biosynthesis: 4, 1
- Nucleotides: 4, 2
- Methylglyoxal Metabolism: 4, 3
- Xylan Metabolism: 4, 1
- Amino acids and related molecules: 4, 0
- Sulfur metabolism: 4, 0
- NAD Metabolism: 4, 1
- Pentose and glucuronate interconversions: 3, 1
- Nucleotide Metabolism: 3, 1
- Alanine and Aspartate Metabolism: 3, 3
- Carbohydrates and related molecules: 3, 2
- ATP-driven transport: 3, 3
- Starch and sucrose metabolism: 3, 3
- Purine metabolism: 3, 0
- Fatty acid activation: 3, 1
- Amino Acid Metabolism: 3, 0
- Transport, Outer Membrane: 2, 1
- Butanoate metabolism: 2, 0
- Fructose and mannose metabolism: 2, 1
- Galactose metabolism: 2, 2
- Glucan Metabolism: 2, 1
- Anaplerotic Reactions: 2, 2
- 2PG transport: 1, 0
- Aminosugars metabolism: 1, 1
- Thiamine metabolism: 1, 0
- IMP Biosynthesis: 1, 0
- Stickland Reaction: 1, 1
- Glycerolipid metabolism: 1, 1
- 1 2 Propanediol Catabolism: 1, 0
- beta-Alanine metabolism: 1, 0
- Glycine, serine and threonine metabolism: 1, 0
- Other Amino Acid Metabolism: 1, 1
- Alternate Carbon and Nitrogen source, Amines and Polyamines Metabolism: 1, 1
- Pyrimidine metabolism: 1, 1
- Folate biosynthesis: 1, 1
- Fatty Acid Degradation: 1, 1
- Methane metabolism: 1, 0
- Citrate cycle (TCA cycle): 1, 1
- ICIT transport: 1, 0
- Lipids: 1, 1
- Fatty acid elongation: 1, 1
- Laminarine Metabolism: 1, 1
- Polyprenyl Metabolism: 1, 1
- ORN transport: 1, 2
- TCA cycle: 1, 1
- Nucleotides and nucleic acids: 1, 1
- Pyridoxine Metabolism: 1, 0
- Secondary transporters: 1, 1
- Glycogen and sucrose metabolism: 1, 0
- Photosynthesis: 1, 1
- Transport, ABC system: 1, 1
- Biomass and maintenance functions: 1, 0
- Coenzymes and prosthetic groups: 1, 0
- Oxidoreduction of electron transfer metabolites: 1, 0

Biomass reaction Biomass reaction: 0.000215957 10-Formyltetrahydrofolate + 0.497466 L-Alanine + 0.000215957 S-Adenosyl-L-methionine + 0.286451 L-Arginine + 0.233442 L-Asparagine + 0.233442 L-Aspartate + 52.4155 ATP + 0.00504062 Calcium + 0.00504062 Chloride + 0.000557809 Coenzyme A + 9.68419e-05 Co2+ + 0.129292 CTP + 0.000686609 Cu2+ + 0.0886878 L-Cysteine + 0.0253397 DATP + 0.0261638 DCTP + 0.0261638 DGTP + 0.0253397 DTTP + 0.000215957 Flavin adenine dinucleotide oxidized + 0.00650293 Fe2+ + 0.00756142 Fe3+ + 0.254849 L-Glutamine + 0.254849 L-Glutamate + 0.59329 Glycine + 0.208303 GTP + 47.0666 H2O + 0.0917461 L-Histidine + 0.281354 L-Isoleucine + 0.189029 Potassium + 0.436303 L-Leucine + 0.332324 L-Lysine + 0.148832 L-Methionine + 0.00840103 Magnesium + 0.000215957 5,10-Methylenetetrahydrofolate + 0.000669178 Mn2+ + 9.68419e-05 Menaquinol 8 + 0.00177318 Nicotinamide adenine dinucleotide + 0.000432883 Nicotinamide adenine dinucleotide phosphate + 0.179414 L-Phenylalanine + 0.214074 L-Proline + 0.000215957 Pyridoxal 5'-phosphate + 0.000215957 Riboflavin + 0.208977 L-Serine + 0.004201 Sulfate + 0.000215957 5,6,7,8-Tetrahydrofolate + 0.000215957 Thiamine diphosphate + 0.245675 L-Threonine + 0.0550478 L-Tryptophan + 0.133541 L-Tyrosine + 0.0968419 Undecaprenyl-diphospho-N-acetylmuramoyl-(N-acetylglucosamine)-L-ala-D-glu-meso-2,6-diaminopimeloyl-D-ala-D-ala + 0.139553 UTP + 0.409798 L-Valine + 0.000330231 Zinc => 52.2462 ADP + 52.2462 H+ + 52.242 Phosphate + 0.749462 Diphosphate